Pathway: Biosynthesis of amino acids - Neisseria meningitidis M01-240149 (serogroup B)
KEGG pathway nmm01230
Organism: Neisseria meningitidis M01-240149 (serogroup B) (Prokaryotes > Bacteria > Betaproteobacteria > Neisseria)
Derived from the reference map by orthology, which does not show that the pathway is active here.
Class: Pathway map

This map presents a modular architecture of the biosynthesis pathways of twenty amino acids, which may be viewed as consisting of the core part and its extensions. The core part is the KEGG module for conversion of three-carbon compounds from glyceraldehyde-3P to pyruvate, together with the pathways around serine and glycine. This KEGG module is the most conserved one in the KEGG MODULE database and is found in almost all the completely sequenced genomes. The extensions are the pathways containing the reaction modules RM001, RM033, RM032, and RM002 for biosynthesis of branched-chain amino acids (left) and basic amino acids (bottom), and the pathways for biosynthesis of histidine and aromatic amino acids (top right). It is interesting to note that the so-called essential amino acids that cannot be synthesized in human and other organisms generally appear in these extensions. Furthermore, the bottom extension of basic amino acids appears to be most divergent containing multiple pathways for lysine biosynthesis and multiple gene sets for arginine biosynthesis.

## Valine/isoleucine biosynthesis, pyruvate => valine / 2-oxobutanoate => isoleucine (module M00019, complete in this genome)
(1) Pyruvate => (S)-2-Acetolactate. (S)-2-Acetolactate + CO2 <=> 2 Pyruvate (R00226, EC 2.2.1.6). Catalysed by acetolactate synthase I/II/III large subunit: ilvB (NMBM01240149_0604); acetolactate synthase I/III small subunit: ilvN (NMBM01240149_0605).
(2) (S)-2-Acetolactate <=> 3-Hydroxy-3-methyl-2-oxobutanoic acid (R05071, EC 1.1.1.86). Catalysed by ketol-acid reductoisomerase: ilvC (NMBM01240149_0607).
(3) 3-Hydroxy-3-methyl-2-oxobutanoic acid => (R)-2,3-Dihydroxy-3-methylbutanoate. (R)-2,3-Dihydroxy-3-methylbutanoate + NADP+ <=> 3-Hydroxy-3-methyl-2-oxobutanoic acid + NADPH + H+ (R04440, EC 1.1.1.86). Catalysed by ketol-acid reductoisomerase: ilvC.
* Alternative to steps 2-3: (S)-2-Acetolactate => (R)-2,3-Dihydroxy-3-methylbutanoate. (R)-2,3-Dihydroxy-3-methylbutanoate + NADP+ <=> (S)-2-Acetolactate + NADPH + H+ (R04439, EC 1.1.1.86). Catalysed by ketol-acid reductoisomerase: ilvC.
(4) (R)-2,3-Dihydroxy-3-methylbutanoate => 3-Methyl-2-oxobutanoic acid. (R)-2,3-Dihydroxy-3-methylbutanoate <=> 3-Methyl-2-oxobutanoic acid + H2O (R04441, EC 4.2.1.9). Catalysed by dihydroxy-acid dehydratase: ilvD (NMBM01240149_0979).
(5) 3-Methyl-2-oxobutanoic acid <=> L-Valine. L-Valine + 2-Oxoglutarate <=> 3-Methyl-2-oxobutanoic acid + L-Glutamate (R01214, EC 2.6.1.42). Catalysed by branched-chain amino acid aminotransferase: ilvE (NMBM01240149_1747).
(6) New starting compound: 2-Oxobutanoate => (S)-2-Aceto-2-hydroxybutanoate. Pyruvate + 2-Oxobutanoate <=> (S)-2-Aceto-2-hydroxybutanoate + CO2 (R08648, EC 2.2.1.6). Catalysed by acetolactate synthase I/II/III large subunit: ilvB; acetolactate synthase I/III small subunit: ilvN.
(7) (S)-2-Aceto-2-hydroxybutanoate <=> (R)-3-Hydroxy-3-methyl-2-oxopentanoate (R05069, EC 1.1.1.86). Catalysed by ketol-acid reductoisomerase: ilvC.
(8) (R)-3-Hydroxy-3-methyl-2-oxopentanoate => (R)-2,3-Dihydroxy-3-methylpentanoate. (R)-2,3-Dihydroxy-3-methylpentanoate + NADP+ <=> (R)-3-Hydroxy-3-methyl-2-oxopentanoate + NADPH + H+ (R05068, EC 1.1.1.86). Catalysed by ketol-acid reductoisomerase: ilvC.
(9) (R)-2,3-Dihydroxy-3-methylpentanoate => (S)-3-Methyl-2-oxopentanoic acid. (R)-2,3-Dihydroxy-3-methylpentanoate <=> (S)-3-Methyl-2-oxopentanoic acid + H2O (R05070, EC 4.2.1.9). Catalysed by dihydroxy-acid dehydratase: ilvD.
(10) (S)-3-Methyl-2-oxopentanoic acid <=> L-Isoleucine. L-Isoleucine + 2-Oxoglutarate <=> (S)-3-Methyl-2-oxopentanoic acid + L-Glutamate (R02199, EC 2.6.1.42). Catalysed by branched-chain amino acid aminotransferase: ilvE.

## Lysine biosynthesis, succinyl-DAP pathway, aspartate => lysine (module M00016, complete in this genome)
(1) L-Aspartate => 4-Phospho-L-aspartate. ATP + L-Aspartate <=> ADP + 4-Phospho-L-aspartate (R00480, EC 2.7.2.4). Catalysed by aspartate kinase: NMBM01240149_0667.
(2) 4-Phospho-L-aspartate => L-Aspartate 4-semialdehyde. L-Aspartate 4-semialdehyde + Orthophosphate + NADP+ <=> 4-Phospho-L-aspartate + NADPH + H+ (R02291, EC 1.2.1.11). Catalysed by aspartate-semialdehyde dehydrogenase: asd (NMBM01240149_0101).
(3) L-Aspartate 4-semialdehyde => (2S,4S)-4-Hydroxy-2,3,4,5-tetrahydrodipicolinate. L-Aspartate 4-semialdehyde + Pyruvate <=> (2S,4S)-4-Hydroxy-2,3,4,5-tetrahydrodipicolinate + H2O (R10147, EC 4.3.3.7). Catalysed by 4-hydroxy-tetrahydrodipicolinate synthase: dapA (NMBM01240149_1158).
(4) (2S,4S)-4-Hydroxy-2,3,4,5-tetrahydrodipicolinate => 2,3,4,5-Tetrahydrodipicolinate. 2,3,4,5-Tetrahydrodipicolinate + NAD+ + H2O <=> (2S,4S)-4-Hydroxy-2,3,4,5-tetrahydrodipicolinate + NADH + H+ (R04198, EC 1.17.1.8). Catalysed by 4-hydroxy-tetrahydrodipicolinate reductase: dapB (NMBM01240149_1884). Alternatively: 2,3,4,5-Tetrahydrodipicolinate + NADP+ + H2O <=> (2S,4S)-4-Hydroxy-2,3,4,5-tetrahydrodipicolinate + NADPH + H+ (R04199, EC 1.17.1.8). Catalysed by 4-hydroxy-tetrahydrodipicolinate reductase: dapB.
(5) 2,3,4,5-Tetrahydrodipicolinate => N-Succinyl-2-L-amino-6-oxoheptanedioate. Succinyl-CoA + 2,3,4,5-Tetrahydrodipicolinate + H2O <=> CoA + N-Succinyl-2-L-amino-6-oxoheptanedioate (R04365, EC 2.3.1.117). Catalysed by 2,3,4,5-tetrahydropyridine-2,6-dicarboxylate N-succinyltransferase: dapD (NMBM01240149_1749).
(6) N-Succinyl-2-L-amino-6-oxoheptanedioate => N-Succinyl-LL-2,6-diaminoheptanedioate. N-Succinyl-LL-2,6-diaminoheptanedioate + 2-Oxoglutarate <=> N-Succinyl-2-L-amino-6-oxoheptanedioate + L-Glutamate (R04475, EC 2.6.1.17). Catalysed by acetylornithine/N-succinyldiaminopimelate aminotransferase: NMBM01240149_0784; N-succinyldiaminopimelate aminotransferase: NMBM01240149_1196.
(7) N-Succinyl-LL-2,6-diaminoheptanedioate => LL-2,6-Diaminoheptanedioate. N-Succinyl-LL-2,6-diaminoheptanedioate + H2O <=> Succinate + LL-2,6-Diaminoheptanedioate (R02734, EC 3.5.1.18). Catalysed by succinyl-diaminopimelate desuccinylase: dapE (NMBM01240149_0638).
(8) LL-2,6-Diaminoheptanedioate <=> meso-2,6-Diaminoheptanedioate (R02735, EC 5.1.1.7). Catalysed by diaminopimelate epimerase: dapF (NMBM01240149_1327).
(9) meso-2,6-Diaminoheptanedioate => L-Lysine. meso-2,6-Diaminoheptanedioate <=> L-Lysine + CO2 (R00451, EC 4.1.1.20). Catalysed by diaminopimelate decarboxylase: lysA (NMBM01240149_0210).

## Shikimate pathway, phosphoenolpyruvate + erythrose-4P => chorismate (module M00022, complete in this genome)
(1) Phosphoenolpyruvate + D-Erythrose 4-phosphate => 2-Dehydro-3-deoxy-D-arabino-heptonate 7-phosphate. Phosphoenolpyruvate + D-Erythrose 4-phosphate + H2O <=> 2-Dehydro-3-deoxy-D-arabino-heptonate 7-phosphate + Orthophosphate (R01826, EC 2.5.1.54). Catalysed by 3-deoxy-7-phosphoheptulonate synthase: NMBM01240149_1776.
(2) 2-Dehydro-3-deoxy-D-arabino-heptonate 7-phosphate => 3-Dehydroquinate. 2-Dehydro-3-deoxy-D-arabino-heptonate 7-phosphate <=> 3-Dehydroquinate + Orthophosphate (R03083, EC 4.2.3.4). Catalysed by 3-dehydroquinate synthase: aroB (NMBM01240149_0375).
(3) 3-Dehydroquinate => 3-Dehydroshikimate. 3-Dehydroquinate <=> 3-Dehydroshikimate + H2O (R03084, EC 4.2.1.10). Catalysed by 3-dehydroquinate dehydratase I: NMBM01240149_0719.
(4) 3-Dehydroshikimate => Shikimate. Shikimate + NADP+ <=> 3-Dehydroshikimate + NADPH + H+ (R02413, EC 1.1.1.25). Catalysed by shikimate dehydrogenase: NMBM01240149_1726.
(5) Shikimate => Shikimate 3-phosphate. ATP + Shikimate <=> ADP + Shikimate 3-phosphate (R02412, EC 2.7.1.71). Catalysed by shikimate kinase: NMBM01240149_0376.
(6) Shikimate 3-phosphate => 5-O-(1-Carboxyvinyl)-3-phosphoshikimate. Phosphoenolpyruvate + Shikimate 3-phosphate <=> Orthophosphate + 5-O-(1-Carboxyvinyl)-3-phosphoshikimate (R03460, EC 2.5.1.19). Catalysed by 3-phosphoshikimate 1-carboxyvinyltransferase: aroA (NMBM01240149_0734).
(7) 5-O-(1-Carboxyvinyl)-3-phosphoshikimate => Chorismate. 5-O-(1-Carboxyvinyl)-3-phosphoshikimate <=> Chorismate + Orthophosphate (R01714, EC 4.2.3.5). Catalysed by chorismate synthase: aroC (NMBM01240149_0503).

## Histidine biosynthesis, PRPP => histidine (module M00026, complete in this genome)
(1) 5-Phospho-alpha-D-ribose 1-diphosphate => 1-(5-Phospho-D-ribosyl)-ATP. 1-(5-Phospho-D-ribosyl)-ATP + Diphosphate <=> ATP + 5-Phospho-alpha-D-ribose 1-diphosphate (R01071, EC 2.4.2.17). Catalysed by ATP phosphoribosyltransferase: hisG (NMBM01240149_0601); ATP phosphoribosyltransferase regulatory subunit: NMBM01240149_1278.
(2) 1-(5-Phospho-D-ribosyl)-ATP => Phosphoribosyl-AMP. 1-(5-Phospho-D-ribosyl)-ATP + H2O <=> Phosphoribosyl-AMP + Diphosphate (R04035, EC 3.6.1.31). Catalysed by phosphoribosyl-ATP pyrophosphohydrolase: NMBM01240149_1492.
(3) Phosphoribosyl-AMP => 5-(5-Phospho-D-ribosylaminoformimino)-1-(5-phosphoribosyl)-imidazole-4-carboxamide. Phosphoribosyl-AMP + H2O <=> 5-(5-Phospho-D-ribosylaminoformimino)-1-(5-phosphoribosyl)-imidazole-4-carboxamide (R04037, EC 3.5.4.19). Catalysed by phosphoribosyl-AMP cyclohydrolase: NMBM01240149_1469.
(4) 5-(5-Phospho-D-ribosylaminoformimino)-1-(5-phosphoribosyl)-imidazole-4-carboxamide <=> N-(5'-Phospho-D-1'-ribulosylformimino)-5-amino-1-(5''-phospho-D-ribosyl)-4-imidazolecarboxamide (R04640, EC 5.3.1.16). Catalysed by phosphoribosylformimino-5-aminoimidazole carboxamide ribotide isomerase: hisA (NMBM01240149_1467).
(5) N-(5'-Phospho-D-1'-ribulosylformimino)-5-amino-1-(5''-phospho-D-ribosyl)-4-imidazolecarboxamide => D-erythro-1-(Imidazol-4-yl)glycerol 3-phosphate. N-(5'-Phospho-D-1'-ribulosylformimino)-5-amino-1-(5''-phospho-D-ribosyl)-4-imidazolecarboxamide + L-Glutamine <=> D-erythro-1-(Imidazol-4-yl)glycerol 3-phosphate + 1-(5'-Phosphoribosyl)-5-amino-4-imidazolecarboxamide + L-Glutamate (R04558, EC 4.3.2.10). Catalysed by imidazole glycerol-phosphate synthase subunit HisF: NMBM01240149_1468; imidazole glycerol-phosphate synthase subunit HisH: hisH (NMBM01240149_1466).
(6) D-erythro-1-(Imidazol-4-yl)glycerol 3-phosphate => 3-(Imidazol-4-yl)-2-oxopropyl phosphate. D-erythro-1-(Imidazol-4-yl)glycerol 3-phosphate <=> 3-(Imidazol-4-yl)-2-oxopropyl phosphate + H2O (R03457, EC 4.2.1.19). Catalysed by imidazoleglycerol-phosphate dehydratase: NMBM01240149_0597.
(7) 3-(Imidazol-4-yl)-2-oxopropyl phosphate => L-Histidinol phosphate. L-Histidinol phosphate + 2-Oxoglutarate <=> 3-(Imidazol-4-yl)-2-oxopropyl phosphate + L-Glutamate (R03243, EC 2.6.1.9). Catalysed by histidinol-phosphate aminotransferase: hisC (NMBM01240149_0598).
(8) L-Histidinol phosphate => L-Histidinol. Reaction R03013. No gene is listed for this step.
(9) L-Histidinol => L-Histidinal. L-Histidinol + NAD+ <=> L-Histidinal + NADH + H+ (R03012, EC 1.1.1.23). Catalysed by histidinol dehydrogenase: NMBM01240149_0599.
(10) L-Histidinal => L-Histidine. L-Histidinal + H2O + NAD+ <=> L-Histidine + NADH + H+ (R01163, EC 1.1.1.23). Catalysed by histidinol dehydrogenase: NMBM01240149_0599.

## Tryptophan biosynthesis, chorismate => tryptophan (module M00023, complete in this genome)
(1) Chorismate => Anthranilate. Chorismate + Ammonia <=> Anthranilate + Pyruvate + H2O (R00985, EC 4.1.3.27). Catalysed by anthranilate synthase component I: trpE (NMBM01240149_1065); anthranilate synthase component II: NMBM01240149_1122. Alternatively: Chorismate + L-Glutamine <=> Anthranilate + Pyruvate + L-Glutamate (R00986, EC 4.1.3.27). Catalysed by anthranilate synthase component I: trpE; anthranilate synthase component II: NMBM01240149_1122.
(2) Anthranilate => N-(5-Phospho-D-ribosyl)anthranilate. N-(5-Phospho-D-ribosyl)anthranilate + Diphosphate <=> Anthranilate + 5-Phospho-alpha-D-ribose 1-diphosphate (R01073, EC 2.4.2.18). Catalysed by anthranilate phosphoribosyltransferase: NMBM01240149_1121.
(3) N-(5-Phospho-D-ribosyl)anthranilate <=> 1-(2-Carboxyphenylamino)-1-deoxy-D-ribulose 5-phosphate (R03509, EC 5.3.1.24). Catalysed by phosphoribosylanthranilate isomerase: NMBM01240149_1404.
(4) 1-(2-Carboxyphenylamino)-1-deoxy-D-ribulose 5-phosphate => Indoleglycerol phosphate. 1-(2-Carboxyphenylamino)-1-deoxy-D-ribulose 5-phosphate <=> Indoleglycerol phosphate + CO2 + H2O (R03508, EC 4.1.1.48). Catalysed by indole-3-glycerol phosphate synthase: NMBM01240149_1811.
(5) Indoleglycerol phosphate => L-Tryptophan. L-Serine + Indoleglycerol phosphate <=> L-Tryptophan + D-Glyceraldehyde 3-phosphate + H2O (R02722, EC 4.2.1.20). Catalysed by tryptophan synthase alpha chain: trpA (NMBM01240149_1415); tryptophan synthase beta chain: trpB (NMBM01240149_1393).

## Glycolysis, core module involving three-carbon compounds (module M00002, complete in this genome)
(1) Glycerone phosphate <=> D-Glyceraldehyde 3-phosphate. D-Glyceraldehyde 3-phosphate <=> Glycerone phosphate (R01015, EC 5.3.1.1). Catalysed by triosephosphate isomerase (TIM): tpiA (NMBM01240149_0303).
(2) D-Glyceraldehyde 3-phosphate <=> 3-Phospho-D-glyceroyl phosphate. D-Glyceraldehyde 3-phosphate + Orthophosphate + NAD+ <=> 3-Phospho-D-glyceroyl phosphate + NADH + H+ (R01061, EC 1.2.1.12). Catalysed by glyceraldehyde 3-phosphate dehydrogenase (phosphorylating): NMBM01240149_1880, NMBM01240149_2057.
(3) 3-Phospho-D-glyceroyl phosphate <=> 3-Phospho-D-glycerate. ATP + 3-Phospho-D-glycerate <=> ADP + 3-Phospho-D-glyceroyl phosphate (R01512, EC 2.7.2.3). Catalysed by phosphoglycerate kinase: NMBM01240149_0010.
(4) 3-Phospho-D-glycerate <=> 2-Phospho-D-glycerate. 2-Phospho-D-glycerate <=> 3-Phospho-D-glycerate (R01518, EC 5.4.2.11). Catalysed by 2,3-bisphosphoglycerate-dependent phosphoglycerate mutase: NMBM01240149_0575.
(5) 2-Phospho-D-glycerate <=> Phosphoenolpyruvate. 2-Phospho-D-glycerate <=> Phosphoenolpyruvate + H2O (R00658, EC 4.2.1.11). Catalysed by enolase 1/2/3: eno (NMBM01240149_0866).
(6) Phosphoenolpyruvate => Pyruvate. ATP + Pyruvate <=> ADP + Phosphoenolpyruvate (R00200, EC 2.7.1.40). Catalysed by pyruvate kinase: pyk (NMBM01240149_0089).

## Threonine biosynthesis, aspartate => homoserine => threonine (module M00018, complete in this genome)
(1) L-Aspartate => 4-Phospho-L-aspartate. Reaction R00480 (NMBM01240149_0667), as in step 1 of module M00016.
(2) 4-Phospho-L-aspartate => L-Aspartate 4-semialdehyde. Reaction R02291 (asd), as in step 2 of module M00016.
(3) L-Aspartate 4-semialdehyde => L-Homoserine. L-Homoserine + NAD+ <=> L-Aspartate 4-semialdehyde + NADH + H+ (R01773, EC 1.1.1.3). Catalysed by homoserine dehydrogenase: NMBM01240149_0946. Alternatively: L-Homoserine + NADP+ <=> L-Aspartate 4-semialdehyde + NADPH + H+ (R01775, EC 1.1.1.3). Catalysed by homoserine dehydrogenase: NMBM01240149_0946.
(4) L-Homoserine => O-Phospho-L-homoserine. ATP + L-Homoserine <=> ADP + O-Phospho-L-homoserine (R01771, EC 2.7.1.39). Catalysed by homoserine kinase type II: thrB (NMBM01240149_0153).
(5) O-Phospho-L-homoserine => L-Threonine. O-Phospho-L-homoserine + H2O <=> L-Threonine + Orthophosphate (R01466, EC 4.2.3.1). Catalysed by threonine synthase: thrC (NMBM01240149_0911).

## Ornithine biosynthesis, glutamate => ornithine (module M00028, complete in this genome)
(1) L-Glutamate => N-Acetyl-L-glutamate. Acetyl-CoA + L-Glutamate <=> CoA + N-Acetyl-L-glutamate (R00259, EC 2.3.1.1). Catalysed by glutamate N-acetyltransferase / amino-acid N-acetyltransferase: argJ (NMBM01240149_0182); amino-acid N-acetyltransferase: argA (NMBM01240149_0313).
(2) N-Acetyl-L-glutamate => N-Acetyl-L-glutamate 5-phosphate. ATP + N-Acetyl-L-glutamate <=> ADP + N-Acetyl-L-glutamate 5-phosphate (R02649, EC 2.7.2.8). Catalysed by acetylglutamate kinase: NMBM01240149_1042.
(3) N-Acetyl-L-glutamate 5-phosphate => N-Acetyl-L-glutamate 5-semialdehyde. N-Acetyl-L-glutamate 5-semialdehyde + Orthophosphate + NADP+ <=> N-Acetyl-L-glutamate 5-phosphate + NADPH + H+ (R03443, EC 1.2.1.38). Catalysed by N-acetyl-gamma-glutamyl-phosphate reductase: argC (NMBM01240149_0400).
(4) N-Acetyl-L-glutamate 5-semialdehyde => N-Acetylornithine. N-Acetylornithine + 2-Oxoglutarate <=> N-Acetyl-L-glutamate 5-semialdehyde + L-Glutamate (R02283, EC 2.6.1.11). Catalysed by acetylornithine/N-succinyldiaminopimelate aminotransferase: NMBM01240149_0784.
(5) N-Acetylornithine => L-Ornithine. N-Acetylornithine + L-Glutamate <=> L-Ornithine + N-Acetyl-L-glutamate (R02282, EC 2.3.1.35). Catalysed by glutamate N-acetyltransferase / amino-acid N-acetyltransferase: argJ.

## Pentose phosphate pathway, non-oxidative phase, fructose-6P => ribose-5P (module M00007, complete in this genome)
(1) D-Fructose 6-phosphate + D-Glyceraldehyde 3-phosphate <=> D-Erythrose 4-phosphate + D-Xylulose 5-phosphate (R01067, EC 2.2.1.1). Catalysed by transketolase: tkt (NMBM01240149_0707).
(2) D-Erythrose 4-phosphate + D-Fructose 6-phosphate <=> Sedoheptulose 7-phosphate + D-Glyceraldehyde 3-phosphate. Sedoheptulose 7-phosphate + D-Glyceraldehyde 3-phosphate <=> D-Erythrose 4-phosphate + D-Fructose 6-phosphate (R08575, EC 2.2.1.2). Catalysed by transaldolase: tal (NMBM01240149_1734).
(3) Sedoheptulose 7-phosphate + D-Glyceraldehyde 3-phosphate <=> D-Ribose 5-phosphate + D-Xylulose 5-phosphate (R01641, EC 2.2.1.1). Catalysed by transketolase: tkt.
(4) D-Xylulose 5-phosphate <=> D-Ribulose 5-phosphate. D-Ribulose 5-phosphate <=> D-Xylulose 5-phosphate (R01529, EC 5.1.3.1). Catalysed by ribulose-phosphate 3-epimerase: rpe (NMBM01240149_0930).
(5) D-Ribulose 5-phosphate <=> D-Ribose 5-phosphate. D-Ribose 5-phosphate <=> D-Ribulose 5-phosphate (R01056, EC 5.3.1.6). Catalysed by ribose 5-phosphate isomerase A: rpiA (NMBM01240149_0657).

## Phenylalanine biosynthesis, chorismate => phenylpyruvate => phenylalanine (module M00024, complete in this genome)
(1) Chorismate <=> Prephenate (R01715, EC 5.4.99.5). Catalysed by chorismate mutase / prephenate dehydratase: NMBM01240149_1643.
(2) Prephenate => Phenylpyruvate. Prephenate <=> Phenylpyruvate + H2O + CO2 (R01373, EC 4.2.1.51). Catalysed by chorismate mutase / prephenate dehydratase: NMBM01240149_1643.
(3) Phenylpyruvate => L-Phenylalanine. L-Phenylalanine + 2-Oxoglutarate <=> Phenylpyruvate + L-Glutamate (R00694, EC 2.6.1.1, 2.6.1.57, 2.6.1.9). Catalysed by aspartate aminotransferase: NMBM01240149_1563; histidinol-phosphate aminotransferase: hisC; aromatic-amino-acid transaminase: NMBM01240149_0505.

## Tyrosine biosynthesis, chorismate => HPP => tyrosine (module M00025, complete in this genome)
(1) Chorismate => Prephenate. Reaction R01715 (NMBM01240149_1643), as in step 1 of module M00024.
(2) Prephenate => 3-(4-Hydroxyphenyl)pyruvate. Prephenate + NAD+ <=> 3-(4-Hydroxyphenyl)pyruvate + CO2 + NADH + H+ (R01728, EC 1.3.1.12). Catalysed by prephenate dehydrogenase: NMBM01240149_1648.
(3) 3-(4-Hydroxyphenyl)pyruvate => L-Tyrosine. L-Tyrosine + 2-Oxoglutarate <=> 3-(4-Hydroxyphenyl)pyruvate + L-Glutamate (R00734, EC 2.6.1.1, 2.6.1.57, 2.6.1.9). Catalysed by aspartate aminotransferase: NMBM01240149_1563; histidinol-phosphate aminotransferase: hisC; aromatic-amino-acid transaminase: NMBM01240149_0505.

## Citrate cycle, first carbon oxidation, oxaloacetate => 2-oxoglutarate (module M00010, complete in this genome)
(1) Oxaloacetate + Acetyl-CoA => Citrate. Citrate + CoA <=> Acetyl-CoA + H2O + Oxaloacetate (R00351, EC 2.3.3.1, 2.3.3.5). Catalysed by citrate synthase: gltA (NMBM01240149_1135); 2-methylcitrate synthase: NMBM01240149_1658.
(2) Citrate => Isocitrate. Citrate <=> cis-Aconitate + H2O (R01325, EC 4.2.1.3). Catalysed by aconitate hydratase 2 / 2-methylisocitrate dehydratase: acnB (NMBM01240149_0609). Then: Isocitrate <=> cis-Aconitate + H2O (R01900, EC 4.2.1.3). Catalysed by aconitate hydratase 2 / 2-methylisocitrate dehydratase: acnB. Alternatively: Citrate <=> Isocitrate (R01324, EC 4.2.1.3). Catalysed by aconitate hydratase 2 / 2-methylisocitrate dehydratase: acnB.
(3) Isocitrate => 2-Oxoglutarate. Isocitrate + NADP+ <=> Oxalosuccinate + NADPH + H+ (R01899, EC 1.1.1.42). Catalysed by isocitrate dehydrogenase: NMBM01240149_1167. Then: Oxalosuccinate <=> 2-Oxoglutarate + CO2 (R00268, EC 1.1.1.42). Catalysed by isocitrate dehydrogenase: NMBM01240149_1167. Alternatively: Isocitrate + NADP+ <=> 2-Oxoglutarate + CO2 + NADPH + H+ (R00267, EC 1.1.1.42). Catalysed by isocitrate dehydrogenase: NMBM01240149_1167.

## Proline biosynthesis, glutamate => proline (module M00015, complete in this genome)
(1) L-Glutamate => L-Glutamyl 5-phosphate. ATP + L-Glutamate <=> ADP + L-Glutamyl 5-phosphate (R00239, EC 2.7.2.11). Catalysed by glutamate 5-kinase: NMBM01240149_1047.
(2) L-Glutamyl 5-phosphate => L-Glutamate 5-semialdehyde. L-Glutamate 5-semialdehyde + Orthophosphate + NADP+ <=> L-Glutamyl 5-phosphate + NADPH + H+ (R03313, EC 1.2.1.41). Catalysed by glutamate-5-semialdehyde dehydrogenase: NMBM01240149_1048.
(3) L-Glutamate 5-semialdehyde => (S)-1-Pyrroline-5-carboxylate. L-Glutamate 5-semialdehyde <=> (S)-1-Pyrroline-5-carboxylate + H2O (R03314). Non-enzymatic.
(4) (S)-1-Pyrroline-5-carboxylate => L-Proline. L-Proline + NADP+ <=> (S)-1-Pyrroline-5-carboxylate + NADPH + H+ (R01251, EC 1.5.1.2). Catalysed by pyrroline-5-carboxylate reductase: proC (NMBM01240149_0049).

## Arginine biosynthesis, ornithine => arginine (module M00844, complete in this genome)
(1) Carbamoyl phosphate + L-Ornithine => L-Citrulline. Carbamoyl phosphate + L-Ornithine <=> Orthophosphate + L-Citrulline (R01398, EC 2.1.3.3). Catalysed by ornithine carbamoyltransferase: argF (NMBM01240149_0608).
(2) L-Citrulline + L-Aspartate => N-(L-Arginino)succinate. ATP + L-Citrulline + L-Aspartate <=> AMP + Diphosphate + N-(L-Arginino)succinate (R01954, EC 6.3.4.5). Catalysed by argininosuccinate synthase: argG (NMBM01240149_2031).
(3) N-(L-Arginino)succinate => L-Arginine + Fumarate. N-(L-Arginino)succinate <=> Fumarate + L-Arginine (R01086, EC 4.3.2.1). Catalysed by argininosuccinate lyase: argH (NMBM01240149_1460).

## Cysteine biosynthesis, serine => cysteine (module M00021, complete in this genome)
(1) L-Serine => O-Acetyl-L-serine. L-Serine + Acetyl-CoA <=> O-Acetyl-L-serine + CoA (R00586, EC 2.3.1.30). Catalysed by serine O-acetyltransferase: cysE (NMBM01240149_1542).
(2) O-Acetyl-L-serine + Hydrogen sulfide => L-Cysteine. O-Acetyl-L-serine + Hydrogen sulfide <=> L-Cysteine + Acetate (R00897, EC 2.5.1.47). Catalysed by cysteine synthase: cysK (NMBM01240149_1325).

## Methionine biosynthesis, aspartate => homoserine => methionine (module M00017, partly present)
(1) L-Aspartate => 4-Phospho-L-aspartate. Reaction R00480 (NMBM01240149_0667), as in step 1 of module M00016.
(2) 4-Phospho-L-aspartate => L-Aspartate 4-semialdehyde. Reaction R02291 (asd), as in step 2 of module M00016.
(3) L-Aspartate 4-semialdehyde => L-Homoserine. Reaction R01773 (NMBM01240149_0946), as in step 3 of module M00018. Alternatively: Reaction R01775 (NMBM01240149_0946), as in step 3 of module M00018.
(4) L-Homoserine => O-Succinyl-L-homoserine. Succinyl-CoA + L-Homoserine <=> CoA + O-Succinyl-L-homoserine (R01777, EC 2.3.1.46). Catalysed by homoserine O-acetyltransferase/O-succinyltransferase: metX (NMBM01240149_1147).
(5) O-Succinyl-L-homoserine => L-Cystathionine. O-Succinyl-L-homoserine + L-Cysteine <=> L-Cystathionine + Succinate (R03260, EC 2.5.1.48). Catalysed by cystathionine gamma-synthase: NMBM01240149_1288.
(6) From the product of step 3: L-Homoserine => O-Phospho-L-homoserine. Reaction R01771 (thrB), as in step 4 of module M00018.
(7) O-Phospho-L-homoserine => L-Cystathionine. Reaction R13363. No gene is listed for this step.
(8) L-Cystathionine => L-Homocysteine. Reaction R01286. No gene is listed for this step.
(9) L-Homocysteine => L-Methionine. 5-Methyltetrahydropteroyltri-L-glutamate + L-Homocysteine <=> Tetrahydropteroyltri-L-glutamate + L-Methionine (R04405, EC 2.1.1.14). Catalysed by 5-methyltetrahydropteroyltriglutamate--homocysteine methyltransferase: metE (NMBM01240149_1143).

## Isoleucine biosynthesis, pyruvate => 2-oxobutanoate (module M00535, partly present)
(1) Pyruvate => (R)-2-Methylmalate. Reaction R07399. No gene is listed for this step.
(2) (R)-2-Methylmalate => 2-Methylmaleate. (R)-2-Methylmalate <=> 2-Methylmaleate + H2O (R03896, EC 4.2.1.35). Catalysed by 3-isopropylmalate/(R)-2-methylmalate dehydratase large subunit: NMBM01240149_0902; 3-isopropylmalate/(R)-2-methylmalate dehydratase small subunit: NMBM01240149_0900.
(3) 2-Methylmaleate => D-erythro-3-Methylmalate. 2-Methylmaleate + H2O <=> D-erythro-3-Methylmalate (R03898, EC 4.2.1.35). Catalysed by 3-isopropylmalate/(R)-2-methylmalate dehydratase large subunit: NMBM01240149_0902; 3-isopropylmalate/(R)-2-methylmalate dehydratase small subunit: NMBM01240149_0900.
(4) D-erythro-3-Methylmalate => 2-Oxobutanoate. 2-Oxobutanoate + CO2 + NADH + H+ <=> D-erythro-3-Methylmalate + NAD+ (R00994, EC 1.1.1.85). Catalysed by 3-isopropylmalate dehydrogenase: leuB (NMBM01240149_0897).

## Cysteine biosynthesis, methionine => cysteine (module M00609, partly present)
(1) L-Methionine => S-Adenosyl-L-methionine. Orthophosphate + Diphosphate + S-Adenosyl-L-methionine <=> ATP + L-Methionine + H2O (R00177, EC 2.5.1.6). Catalysed by S-adenosylmethionine synthetase: metK (NMBM01240149_0389).
(2) S-Adenosyl-L-methionine => S-Adenosyl-L-homocysteine. Reaction R10404. No gene is listed for this step.
(3) S-Adenosyl-L-homocysteine => S-Ribosyl-L-homocysteine. S-Adenosyl-L-homocysteine + H2O <=> S-Ribosyl-L-homocysteine + Adenine (R00194, EC 3.2.2.9). Catalysed by adenosylhomocysteine nucleosidase: mtnN (NMBM01240149_1321).
(4) S-Ribosyl-L-homocysteine => L-Homocysteine. S-Ribosyl-L-homocysteine <=> (S)-4,5-Dihydroxypentane-2,3-dione + L-Homocysteine (R01291, EC 4.4.1.21). Catalysed by S-ribosylhomocysteine lyase: NMBM01240149_0205.
(5) L-Homocysteine => L-Cystathionine. Reaction R10305. No gene is listed for this step.
(6) L-Cystathionine => L-Cysteine. Reaction R01001. No gene is listed for this step.

## Serine biosynthesis, glycerate-3P => serine (module M00020, partly present)
(1) 3-Phospho-D-glycerate <=> 3-Phosphonooxypyruvate. Reaction R01513. No gene is listed for this step.
(2) 3-Phosphonooxypyruvate <=> O-Phospho-L-serine. O-Phospho-L-serine + 2-Oxoglutarate <=> 3-Phosphonooxypyruvate + L-Glutamate (R04173, EC 2.6.1.52). Catalysed by phosphoserine aminotransferase: serC (NMBM01240149_0549).
(3) O-Phospho-L-serine => L-Serine. O-Phospho-L-serine + H2O <=> L-Serine + Orthophosphate (R00582, EC 3.1.3.3). Catalysed by phosphoserine phosphatase: serB (NMBM01240149_1108).

## Further reactions
* L-Threonine => 2-Oxobutanoate. L-Threonine <=> 2-Oxobutanoate + Ammonia (R00996, EC 4.3.1.19). Catalysed by threonine dehydratase: ilvA (NMBM01240149_1211).
* D-Fructose 1,6-bisphosphate <=> D-Glyceraldehyde 3-phosphate. D-Fructose 1,6-bisphosphate <=> Glycerone phosphate + D-Glyceraldehyde 3-phosphate (R01068, EC 4.1.2.13). Catalysed by fructose-bisphosphate aldolase, class II: fba (NMBM01240149_0320).
* Prephenate => L-Arogenate. Oxaloacetate + L-Arogenate <=> L-Aspartate + Prephenate (R01731, EC 2.6.1.57). Catalysed by aromatic-amino-acid transaminase: NMBM01240149_0505.
* L-Arogenate => L-Phenylalanine. L-Arogenate <=> L-Phenylalanine + H2O + CO2 (R00691, EC 4.2.1.51). Catalysed by chorismate mutase / prephenate dehydratase: NMBM01240149_1643.
* D-Ribose 5-phosphate => 5-Phospho-alpha-D-ribose 1-diphosphate. ATP + D-Ribose 5-phosphate <=> AMP + 5-Phospho-alpha-D-ribose 1-diphosphate (R01049, EC 2.7.6.1). Catalysed by ribose-phosphate pyrophosphokinase: NMBM01240149_1216.
* 3-Methyl-2-oxobutanoic acid => alpha-Isopropylmalate. alpha-Isopropylmalate + CoA <=> Acetyl-CoA + 3-Methyl-2-oxobutanoic acid + H2O (R01213, EC 2.3.3.13). Catalysed by 2-isopropylmalate synthase: leuA (NMBM01240149_1046).
* alpha-Isopropylmalate => (2R,3S)-3-Isopropylmalate. (2R,3S)-3-Isopropylmalate <=> alpha-Isopropylmalate (R10170, EC 4.2.1.33). Catalysed by 3-isopropylmalate/(R)-2-methylmalate dehydratase large subunit: NMBM01240149_0902; 3-isopropylmalate/(R)-2-methylmalate dehydratase small subunit: NMBM01240149_0900.
* (2R,3S)-3-Isopropylmalate => 4-Methyl-2-oxopentanoate. (2R,3S)-3-Isopropylmalate + NAD+ <=> 4-Methyl-2-oxopentanoate + CO2 + NADH + H+ (R10052, EC 1.1.1.85). Catalysed by 3-isopropylmalate dehydrogenase: leuB.
* L-Aspartate <=> Oxaloacetate. L-Aspartate + 2-Oxoglutarate <=> Oxaloacetate + L-Glutamate (R00355, EC 2.6.1.1). Catalysed by aspartate aminotransferase: NMBM01240149_1563.
* L-Glutamate => L-Glutamine. ATP + L-Glutamate + Ammonia <=> ADP + Orthophosphate + L-Glutamine (R00253, EC 6.3.1.2). Catalysed by glutamine synthetase: glnA (NMBM01240149_1725).
* Glycine <=> L-Serine. 5,10-Methylenetetrahydrofolate + Glycine + H2O <=> Tetrahydrofolate + L-Serine (R00945, EC 2.1.2.1). Catalysed by glycine hydroxymethyltransferase: NMBM01240149_1059.
* L-Serine => Pyruvate. L-Serine <=> Pyruvate + Ammonia (R00220, EC 4.3.1.17, 4.3.1.19). Catalysed by L-serine dehydratase: sdaA (NMBM01240149_1872); threonine dehydratase: ilvA.
* 2-Oxoglutarate <=> L-Glutamate. L-Alanine + 2-Oxoglutarate <=> Pyruvate + L-Glutamate (R00258, EC 2.6.1.2). Catalysed by alanine-synthesizing transaminase: NMBM01240149_0693.
* (S)-1-Pyrroline-5-carboxylate => L-Proline. L-Proline + NAD+ <=> (S)-1-Pyrroline-5-carboxylate + NADH + H+ (R01248, EC 1.5.1.2). Catalysed by pyrroline-5-carboxylate reductase: proC.
* O-Phospho-L-serine => L-Cysteine. O-Phospho-L-serine + Hydrogen sulfide <=> L-Cysteine + Orthophosphate (R07274, EC 2.5.1.47). Catalysed by cysteine synthase: cysK.
* L-Histidinol => L-Histidine. L-Histidinol + 2 NAD+ + H2O <=> L-Histidine + 2 NADH + 2 H+ (R01158, EC 1.1.1.23). Catalysed by histidinol dehydrogenase: NMBM01240149_0599.
* L-Leucine <=> 4-Methyl-2-oxopentanoate. L-Leucine + 2-Oxoglutarate <=> 4-Methyl-2-oxopentanoate + L-Glutamate (R01090, EC 2.6.1.42). Catalysed by branched-chain amino acid aminotransferase: ilvE.

## Modules complete in this genome
* Valine/isoleucine biosynthesis, pyruvate => valine / 2-oxobutanoate => isoleucine (M00019)
* Cysteine biosynthesis, serine => cysteine (M00021)
* Shikimate pathway, phosphoenolpyruvate + erythrose-4P => chorismate (M00022)
* Tryptophan biosynthesis, chorismate => tryptophan (M00023)
* Phenylalanine biosynthesis, chorismate => phenylpyruvate => phenylalanine (M00024)
* Tyrosine biosynthesis, chorismate => HPP => tyrosine (M00025)
* Histidine biosynthesis, PRPP => histidine (M00026)
* Ornithine biosynthesis, glutamate => ornithine (M00028)
* Citrate cycle, first carbon oxidation, oxaloacetate => 2-oxoglutarate (M00010)
* Glycolysis, core module involving three-carbon compounds (M00002)
* PRPP biosynthesis, ribose-5P => PRPP (M00005)
* Pentose phosphate pathway, non-oxidative phase, fructose-6P => ribose-5P (M00007)
* Proline biosynthesis, glutamate => proline (M00015)
* Lysine biosynthesis, succinyl-DAP pathway, aspartate => lysine (M00016)
* Threonine biosynthesis, aspartate => homoserine => threonine (M00018)
* Isoleucine biosynthesis, threonine => 2-oxobutanoate => isoleucine (M00570)
* Leucine biosynthesis, 2-oxoisovalerate => 2-oxoisocaproate (M00432)
* Arginine biosynthesis, ornithine => arginine (M00844)
